Pathway: Microbial metabolism in diverse environments - Rohdeia mirabilis Pla163
KEGG pathway rmj01120
Organism: Rohdeia mirabilis Pla163
Derived from the reference map by orthology, which does not show that the pathway is active here.
Only part of this genome's gene assignments is listed here.
Class: Pathway map

Reactions:
  Fumarate <=> (S)-Malate. (S)-Malate <=> Fumarate + H2O (R01082, EC 4.2.1.2). Catalysed by fumarate hydratase, class II: fumC (Pla163_23370).
  Succinate <=> Succinyl-CoA. ATP + Succinate + CoA <=> ADP + Orthophosphate + Succinyl-CoA (R00405, EC 6.2.1.5). Catalysed by succinyl-CoA synthetase alpha subunit: sucD (Pla163_23310).
  Pyruvate <=> Phosphoenolpyruvate. ATP + Pyruvate <=> ADP + Phosphoenolpyruvate (R00200, EC 2.7.1.40). Catalysed by pyruvate kinase: pyk (Pla163_07230).
  UDP-glucose <=> UDP-glucuronate. UDP-glucose + H2O + 2 NAD+ <=> UDP-glucuronate + 2 NADH + 2 H+ (R00286, EC 1.1.1.22). Catalysed by UDPglucose 6-dehydrogenase: tuaD (Pla163_34500).

Other genes on the map:
  fdx (Pla163_13380): ferredoxin, 2Fe-2S [K04755]
